Path2Models BMID000000141187: Arginine and proline metabolism
Organism: Synechococcus sp. (strain CC9902)
42 reactions and 57 genes.
The model assigns no subsystems; reactions are grouped by the KEGG pathway of their KEGG reaction, so a group may be only a fragment of its pathway. Arrows are two-way because the pipeline did not curate directions.

1. 2-(Nomega-L-arginino)succinate arginine-lyase (fumarate-forming), EC 4.3.2.1
   L-argininium(1+) + fumarate(2-) <=> (N(omega)-L-arginino)succinate(1-)  (intracellular)
   Genes: Syncc9902_0013 or MetaCyc_GJCI_13_MONOMER

2. L-Citrulline:L-aspartate ligase (AMP-forming), EC 6.3.4.5
   H(+) + diphosphate(3-) + AMP + (N(omega)-L-arginino)succinate(1-) <=> L-citrulline zwitterion + ATP + L-aspartate(1-)  (intracellular)
   Genes: Syncc9902_2308 or MetaCyc_GJCI_2344_MONOMER

3. Carbamoyl-phosphate:L-ornithine carbamoyltransferase, EC 2.1.3.3
   H(+) + L-citrulline zwitterion + phosphate <=> L-ornithinium(1+) + carbamoyl phosphate(2-)  (intracellular)
   Genes: Syncc9902_1482 or MetaCyc_GJCI_1494_MONOMER

4. N2-Acetyl-L-ornithine:L-glutamate N-acetyltransferase, EC 2.3.1.35
   L-ornithinium(1+) + N-acetyl-L-glutamate(2-) <=> N(2)-acetyl-L-ornithine zwitterion + L-glutamate  (intracellular)
   Genes: Syncc9902_2166 or MetaCyc_GJCI_2201_MONOMER

5. N2-Acetyl-L-ornithine:2-oxoglutarate aminotransferase, EC 2.6.1.11
   2-oxoglutarate + N(2)-acetyl-L-ornithine zwitterion <=> 2-acetamido-5-oxopentanoate + L-glutamate  (intracellular)
   Genes: Syncc9902_1534 or MetaCyc_GJCI_1548_MONOMER

6. N-acetyl-L-glutamate-5-semialdehyde:NADP+ 5-oxidoreductase (phosphrylating), EC 1.2.1.38
   H(+) + N-acetyl-L-gamma-glutamyl phosphate(3-) + NADPH <=> 2-acetamido-5-oxopentanoate + NADP(+) + phosphate  (intracellular)
   Genes: Syncc9902_1099 or MetaCyc_GJCI_1110_MONOMER

7. L-Proline:NADP+ 5-oxidoreductase, EC 1.5.1.2
   2 H(+) + (S)-1-pyrroline-5-carboxylate + NADPH <=> L-proline + NADP(+)  (intracellular)
   Genes: Syncc9902_0649 or MetaCyc_GJCI_659_MONOMER

8. trans-4-Hydroxy-L-proline:NADP+ 5-oxidoreductase, EC 1.5.1.12, 1.5.1.2
   H(+) + H(+) + NADPH + 1-pyrroline-3-hydroxy-5-carboxylate <=> NADP(+) + trans-4-hydroxy-L-proline zwitterion  (intracellular)
   Genes: Syncc9902_0649

9. L-Proline,2-oxoglutarate:oxygen oxidoreductase (4-hydroxylating), EC 1.14.11.-, 1.14.11.2, 1.14.11.29
   CO(2) + succinate(2-) + trans-4-hydroxy-L-proline zwitterion <=> L-proline + 2-oxoglutarate + dioxygen  (intracellular)
   Genes: Syncc9902_2168 or MetaCyc_GJCI_2203_MONOMER

10. L-erythro-4-hydroxyglutamate:2-oxoglutarate aminotransferase, EC 2.6.1.1, 2.6.1.23
   2-oxoglutarate + 4-hydroxy-L-glutamate(1-) <=> L-glutamate + D-4-hydroxy-2-oxoglutarate  (intracellular)
   Genes: Syncc9902_1182

11. D-4-Hydroxy-2-oxoglutarate glyoxylate-lyase, EC 4.1.1.3, 4.1.2.14, 4.1.3.16
   pyruvate + glyoxylate <=> D-4-hydroxy-2-oxoglutarate  (intracellular)
   Genes: Syncc9902_2042

12. D-Aspartate:2-oxoglutarate aminotransferase, EC 2.6.1.21
   4-hydroxy-L-glutamate(1-) + oxaloacetate <=> D-4-hydroxy-2-oxoglutarate + D-aspartate(1-)  (intracellular)
   Genes: Syncc9902_1182

13. L-Glutamate:ammonia ligase (ADP-forming), EC 6.3.1.2
   H(+) + L-glutamine zwitterion + ADP + phosphate <=> NH4(+) + ATP + L-glutamate  (intracellular)
   Genes: Syncc9902_1265 or MetaCyc_GJCI_1278_MONOMER

14. acetyl-CoA:L-glutamate N-acetyltransferase, EC 2.1.4.1, 2.3.1.1
   H(+) + CoA + N-acetyl-L-glutamate(2-) <=> acetyl-CoA(4-) + L-glutamate  (intracellular)
   Genes: Syncc9902_2166 or MetaCyc_GJCI_2201_MONOMER

15. ATP:L-glutamate 5-phosphotransferase, EC 2.7.2.11
   ATP + L-glutamate <=> L-gamma-glutamyl phosphate(2-) + ADP  (intracellular)
   Genes: Syncc9902_0786 or MetaCyc_GJCI_798_MONOMER

16. L-glutamate-5-semialdehyde:NADP+ 5-oxidoreductase (phosphorylating), EC 1.2.1.41
   H(+) + L-gamma-glutamyl phosphate(2-) + NADPH <=> L-glutamic 5-semialdehyde zwitterion + NADP(+) + phosphate  (intracellular)
   Genes: Syncc9902_0927 or MetaCyc_GJCI_939_MONOMER

17. R03314
   H(+) + H2O + (S)-1-pyrroline-5-carboxylate <=> L-glutamic 5-semialdehyde zwitterion  (intracellular)

18. 4-Aminobutyraldehyde:NAD+ oxidoreductase, EC 1.2.1.3
   H2O + 4-ammoniobutanal + NADP(+) <=> 2 H(+) + 4-aminobutanoate + NADPH  (intracellular)
   Genes: Syncc9902_1838

19. 4-aminobutanal:NAD+ 1-oxidoreductase, EC 1.2.1.-, 1.2.1.19, 1.2.1.3
   H2O + 4-ammoniobutanal + NAD(+) <=> 2 H(+) + NADH(2-) + 4-aminobutanoate  (intracellular)
   Genes: Syncc9902_1838

20. L-Proline:NAD+ 5-oxidoreductase, EC 1.5.1.2, 1.5.99.8
   H(+) + H(+) + NADH(2-) + (S)-1-pyrroline-5-carboxylate <=> L-proline + NAD(+)  (intracellular)
   Genes: Syncc9902_0649

21. trans-4-Hydroxy-L-proline:NAD+ 5-oxidoreductase, EC 1.5.1.12, 1.5.1.2
   H(+) + H(+) + NADH(2-) + 1-pyrroline-3-hydroxy-5-carboxylate <=> NAD(+) + trans-4-hydroxy-L-proline zwitterion  (intracellular)
   Genes: Syncc9902_0649

22. trans-4-Hydroxy-L-proline:(acceptor) oxidoreductase, EC 1.5.-.-, 1.5.1.12, 1.5.99.8
   H(+) + FADH2 + 1-pyrroline-3-hydroxy-5-carboxylate <=> trans-4-hydroxy-L-proline zwitterion + FAD  (intracellular)
   Genes: Syncc9902_0649

23. N4-Acetylaminobutanal:NAD+ oxidoreductase, EC 1.2.1.3
   2 H(+) + NADH(2-) + 4-acetamidobutanoate <=> 4-acetamidobutanal + H2O + NAD(+)  (intracellular)
   Genes: Syncc9902_1838 or MetaCyc_GJCI_1859_MONOMER

24. L-glutamate:NAD+ oxidoreductase (deaminating), EC 1.4.1.2, 1.4.1.3, 1.4.1.4
   H2O + NAD(+) + L-glutamate <=> H(+) + NADH(2-) + NH4(+) + 2-oxoglutarate  (intracellular)
   Genes: Syncc9902_1182

25. L-Glutamate:NADP+ oxidoreductase (deaminating), EC 1.4.1.13, 1.4.1.2, 1.4.1.3, 1.4.1.4
   H2O + NADP(+) + L-glutamate <=> H(+) + NH4(+) + 2-oxoglutarate + NADPH  (intracellular)
   Genes: Syncc9902_1182 or MetaCyc_GJCI_256_MONOMER or MetaCyc_GJCI_2049_MONOMER

26. Urea amidohydrolase, EC 3.5.1.5
   2 H(+) + urea + H2O <=> CO(2) + 2 NH4(+)  (intracellular)
   Genes: Syncc9902_2255 or Syncc9902_2256 or Syncc9902_2257 or MetaCyc_GJCI_2291_MONOMER or MetaCyc_GJCI_2292_MONOMER or MetaCyc_GJCI_2293_MONOMER

27. S-adenosyl-L-methionine carboxy-lyase [(5-deoxy-5-adenosyl)(3-aminopropyl)methylsulfonium-forming], EC 4.1.1.50
   H(+) + S-adenosyl-L-methionine <=> CO(2) + S-adenosylmethioninaminium  (intracellular)
   Genes: Syncc9902_1936 or MetaCyc_GJCI_1966_MONOMER

28. S-adenosylmethioninamine:putrescine 3-aminopropyltransferase, EC 2.5.1.16
   H(+) + spermidine(3+) + 5'-S-methyl-5'-thioadenosine <=> putrescine + S-adenosylmethioninaminium  (intracellular)
   Genes: Syncc9902_2229 or MetaCyc_GJCI_2265_MONOMER

29. S-adenosylmethioninamine:spermidine 3-aminopropyltransferase, EC 2.5.1.16, 2.5.1.22
   H(+) + 5'-S-methyl-5'-thioadenosine + spermine(4+) <=> spermidine(3+) + S-adenosylmethioninaminium  (intracellular)
   Genes: Syncc9902_2229

30. Agmatine amidinohydrolase, EC 3.5.3.11
   H2O + agmatinium(2+) <=> urea + putrescine  (intracellular)
   Genes: Syncc9902_2230 or MetaCyc_GJCI_2266_MONOMER

31. Creatine amidinohydrolase, EC 3.5.3.3
   H2O + creatine zwitterion <=> urea + sarcosine  (intracellular)

32. L-arginine carboxy-lyase (agmatine-forming), EC 4.1.1.19
   H(+) + L-argininium(1+) <=> CO(2) + agmatinium(2+)  (intracellular)
   Genes: Syncc9902_1380 or Syncc9902_2172 or MetaCyc_GJCI_1394_MONOMER or MetaCyc_GJCI_2207_MONOMER

33. Carbon-dioxide:ammonia ligase (ADP-forming,carbamate-phosphorylating), EC 6.3.4.16
   3 H(+) + carbamoyl phosphate(2-) + 2 ADP + phosphate <=> CO(2) + NH4(+) + H2O + 2 ATP  (intracellular)
   Genes: MetaCyc_GJCI_1450_MONOMER or MetaCyc_GJCI_1607_MONOMER

34. ATP:carbamate phosphotransferase, EC 2.7.2.2
   2 H(+) + carbamoyl phosphate(2-) + ADP <=> CO(2) + NH4(+) + ATP  (intracellular)

35. Creatinine iminohydrolase, EC 3.5.4.1, 3.5.4.21
   H(+) + creatinine + H2O <=> NH4(+) + N-methylhydantoin  (intracellular)
   Genes: Syncc9902_1538

36. L-Glutamine amidohydrolase, EC 1.4.1.13, 1.4.7.1, 3.5.1.2, 3.5.1.38, 4.3.3.6, 6.3.5.4, 6.3.5.5
   H2O + L-glutamine zwitterion <=> NH4(+) + L-glutamate  (intracellular)
   Genes: Syncc9902_1265 or MetaCyc_GJCI_1450_MONOMER or MetaCyc_GJCI_1607_MONOMER or MetaCyc_GJCI_2296_MONOMER or MetaCyc_GJCI_846_MONOMER or MetaCyc_GJCI_1320_MONOMER or MetaCyc_GJCI_2049_MONOMER

37. 4-Guanidinobutanamide amidohydrolase, EC 3.5.1.4
   H2O + 4-guanidiniumylbutanamide(1+) <=> 4-guanidinobutanoic acid zwitterion + NH4(+)  (intracellular)
   Genes: MetaCyc_GJCI_57_MONOMER or MetaCyc_GJCI_1315_MONOMER

38. N-succinyl-L-glutamate 5-semialdehyde:NAD+ oxidoreductase, EC 1.2.1.71
   2 H(+) + NADH(2-) + N-(3-carboxylatopropanoyl)-L-glutamate(3-) <=> N-succinyl-L-glutamic 5-semialdehyde(2-) + H2O + NAD(+)  (intracellular)
   Genes: MetaCyc_GJCI_1859_MONOMER

39. L-proline:(acceptor) oxidoreductase, EC 1.5.99.8
   H(+) + AH2 + (S)-1-pyrroline-5-carboxylate <=> L-proline + an oxidized electron acceptor  (intracellular)
   Genes: Syncc9902_0649

40. N2-Acetyl-L-ornithine amidohydrolase, EC 3.5.1.14, 3.5.1.16
   H2O + N(2)-acetyl-L-ornithine zwitterion <=> L-ornithinium(1+) + acetate  (intracellular)
   Genes: Syncc9902_2166 or MetaCyc_GJCI_617_MONOMER

41. ATP:N-acetyl-L-glutamate 5-phosphotransferase, EC 2.7.2.8
   ATP + N-acetyl-L-glutamate(2-) <=> N-acetyl-L-gamma-glutamyl phosphate(3-) + ADP  (intracellular)
   Genes: Syncc9902_1674 or MetaCyc_GJCI_1690_MONOMER

42. Creatinine amidohydrolase, EC 3.5.2.10
   creatinine + H2O <=> creatine zwitterion  (intracellular)
   Genes: Syncc9902_1636 or MetaCyc_GJCI_1652_MONOMER